Ubiquinone and other terpenoid-quinone biosynthesis in Lactobacillus taiwanensis
Subsystem of Lactobacillus taiwanensis strain 111k (Tjmoutinho/Lactobacillus), a genome-scale metabolic model of Lactobacillus taiwanensis. It holds 7 reactions and 2 genes.
The model file names no subsystems; reactions are grouped by the subsystem or pathway that their identifiers have in BiGG, VMH, KEGG or MetaCyc, so a group may be only a fragment of its pathway.

1. L-Tyrosine:2-oxoglutarate aminotransferase (rxn00527_c), EC 2.6.1.1, 2.6.1.5, 2.6.1.57
   2-Oxoglutarate + L-Tyrosine <=> L-Glutamate + p-hydroxyphenylpyruvate  (cytosol)
   Genes: 508451_._19_._peg_._1943 or 508451_._19_._peg_._1944

2. all-trans-octaprenyl-diphosphate:4-hydroxybenzoate 3-octaprenyltransferase (rxn03893_c), EC 2.5.1.-, 2.5.1.39
   4-Hydroxybenzoate + Farnesylfarnesylgeraniol => PPi + H+ + 3-Octaprenyl-4-hydroxybenzoate  (cytosol)

3. 3-octaprenyl-4-hydroxybenzoate carboxy-lyase (rxn03393_c), EC 4.1.1.-
   H+ + 3-Octaprenyl-4-hydroxybenzoate => CO2 + 2-Octaprenylphenol  (cytosol)

4. rxn03397_c, EC 2.1.1.201
   S-Adenosyl-L-methionine + 2-Octaprenyl-6-methoxy-1,4-benzoquinone => S-Adenosyl-homocysteine + H+ + 2-Octaprenyl-3-methyl-6-methoxy-1,4-benzoquinone  (cytosol)

5. 2-Octaprenyl-3-methyl-6-methoxy-1,4-benzoquinone ,NADPH2:oxygen oxidoreductase (rxn04139_c), EC 1.14.13.-
   NADPH + O2 + H+ + 2-Octaprenyl-3-methyl-6-methoxy-1,4-benzoquinone => H2O + NADP + 2-Octaprenyl-3-methyl-5-hydroxy-6-methoxy-1,4-benzoquinone  (cytosol)

6. 3-demethylubiquinone-9 3-o-methyltransferase (rxn11946_c), EC 2.1.1.64
   S-Adenosyl-L-methionine + 2-Octaprenyl-3-methyl-5-hydroxy-6-methoxy-1,4-benzoquinone => S-Adenosyl-homocysteine + H+ + Ubiquinone-8  (cytosol)

7. S-adenosyl-L-methionine:3-(all-trans-octaprenyl)benzene-1,2-diol 2-O-methyltransferase (rxn03395_c), EC 2.1.1.222
   S-Adenosyl-L-methionine + 2-Octaprenyl-6-hydroxyphenol => S-Adenosyl-homocysteine + H+ + 2-Octaprenyl-6-methoxyphenol  (cytosol)